AGORA2 Carnobacterium maltaricum DSM 20342: Cholesterol metabolism
Organism: Carnobacterium maltaricum DSM 20342
5 reactions and 5 genes.
Reactions are grouped by the subsystem they have in other AGORA2 strains.

reaction | equation | compartment | EC | gene rule | PMID
Dimethylallyltranstransferase | Dimethylallyl diphosphate + Isopentenyl diphosphate → Geranyl diphosphate + Diphosphate | cytoplasm | 2.5.1.1 | unknown genes and BR77_RS01035 | -
Geranyltranstransferase | Geranyl diphosphate + Isopentenyl diphosphate → Farnesyl diphosphate + Diphosphate | cytoplasm | 2.5.1.10 | unknown genes and BR77_RS01035 and unknown gene | -
Farnesyltranstransferase | Farnesyl diphosphate + Isopentenyl diphosphate → 2-trans,6-trans,10-trans-geranylgeranyl diphosphate(3-) + Diphosphate | cytoplasm | 2.5.1.29 | BR77_RS06830 or BR77_RS11635 or BR77_RS11640 | -
Farnesyltranstransferase (Trans, Trans, Cis-Geranylgeranyl Diphosphate-Generating) | Farnesyl diphosphate + Isopentenyl diphosphate → Diphosphate + trans,trans,cis-Geranylgeranyl diphosphate | cytoplasm | 2.5.1.- | BR77_RS01995 | -
(R)-Mevalonate:NADP+ Oxidoreductase (Coa Acylating) | Coenzyme A + (R)-mevalonate + 2 Nicotinamide adenine dinucleotide phosphate ⇌ 2 proton + Hydroxymethylglutaryl-CoA + 2 Nicotinamide adenine dinucleotide phosphate - reduced | cytoplasm | 1.1.1.34 | - | -

Genes: BR77_RS01035, BR77_RS06830, BR77_RS11635, BR77_RS11640, BR77_RS01995